A KEGG organism pathway
Organism: Mesorhizobium sp. J8 (Prokaryotes > Bacteria > Alphaproteobacteria > Mesorhizobium)
Projected from a reference pathway through KEGG orthologs, so not all of it need apply to this organism.

Genes
MJ8_56750: protein translocase subunit SecA [K03070; EC 7.4.2.8]
MJ8_00060: preprotein translocase subunit SecB [K03071]
MJ8_32530: preprotein translocase subunit SecE [K03073]
MJ8_34450: preprotein translocase subunit SecG [K03075]
MJ8_32890: preprotein translocase subunit SecY [K03076]
MJ8_21430: signal peptidase I [K03100; EC 3.4.21.89]
MJ8_55110: lipoprotein signal peptidase [K03101; EC 3.4.23.36]
MJ8_63090: signal recognition particle protein [K03106; EC 3.6.5.4]
MJ8_62700: fused signal recognition particle receptor [K03110]
MJ8_38910: sec-independent protein translocase protein TatA [K03116]
MJ8_38900: sec-independent protein translocase protein TatB [K03117]
MJ8_38890: sec-independent protein translocase protein TatC [K03118]
MJ8_38810: preprotein translocase subunit YajC [K03210]
MJ8_01780: YidC/Oxa1 family membrane protein insertase [K03217]
MJ8_38800: SecD/SecF fusion protein [K12257]

The pathway described above: Protein export - Mesorhizobium sp. J8
KEGG pathway mesj03060
Class: Genetic Information Processing > Folding, sorting and degradation
